Tetracycline biosynthesis in Bacillus cereus (strain 03BB102)
Subsystem of Path2Models BMID000000140681, a genome-scale metabolic model of Bacillus cereus (strain 03BB102). It holds 1 reaction and 6 genes.
The model assigns no subsystems; reactions are grouped by the KEGG pathway of their KEGG reaction, so a group may be only a fragment of its pathway. Arrows are two-way because the pipeline did not curate directions.

1. Acetyl-CoA:carbon-dioxide ligase (ADP-forming), EC 6.4.1.2
   H(+) + malonyl-CoA(5-) + ADP + phosphate <=> acetyl-CoA(4-) + ATP + bicarbonate  (intracellular)
   Genes: BCA_2632 or BCA_2633 or BCA_4293 or BCA_4294 or BCA_4710 or BCA_4711

Genes: BCA_2632, BCA_2633, BCA_4293, BCA_4294, BCA_4710, BCA_4711